Omega-6 fatty acid metabolism in Homo sapiens
Subsystem of Generic genome-scale metabolic model of Homo sapiens (QuantitativeBiology/ai-hackathon-humangem), a genome-scale metabolic model of Homo sapiens. It holds 59 reactions and 38 genes.

reaction | equation | compartment | EC | gene rule | PMID
linoleoyl-CoA,ferrocytochrome b5:oxygen oxidoreductase (6,7 cis-dehydrogenating) | H+ + linoleoyl-CoA + NADPH + O2 -> gamma-linolenoyl-CoA + 2 H2O + NADP+ | cytosol | 1.14.19.3 | FADS2 or FADS1 or FADS3 | -
very-long-chain 3-oxoacyl-CoA synthase (gamma-linolenoyl-CoA) | gamma-linolenoyl-CoA + H+ + malonyl-CoA -> 3-oxo-dihomo-gamma-linolenoyl-CoA + CO2 + CoA | cytosol | 2.3.1.199 | ELOVL5 or ELOVL1 or ELOVL4 or ELOVL3 or ELOVL7 or ELOVL6 or ELOVL2 | 10970790, 10970790
3-oxo-dihomo-gamma-linolenoyl-CoA reduction | 3-oxo-dihomo-gamma-linolenoyl-CoA + H+ + NADPH -> 3(S)-hydroxy-dihomo-gamma-linolenoyl-CoA + NADP+ | cytosol | - | - | -
3(S)-hydroxy-dihomo-gamma... to trans-2-cis,cis,cis-8,11,14... conversion | 3(S)-hydroxy-dihomo-gamma-linolenoyl-CoA -> H2O + trans-2-cis,cis,cis-8,11,14-eicosatetraenoyl-CoA | cytosol | - | - | -
very-long-chain enoyl-CoA reductase | H+ + NADPH + trans-2-cis,cis,cis-8,11,14-eicosatetraenoyl-CoA -> dihomo-gamma-linolenoyl-CoA + NADP+ | cytosol | 1.3.1.93 | TECR or TECRL | 10970790, 10970790
fatty acid desaturase (dihomo-gamma-linolenoyl-CoA) | dihomo-gamma-linolenoyl-CoA + H+ + NADPH + O2 -> arachidonoyl-CoA + 2 H2O + NADP+ | cytosol | 1.14.19.- | FADS2 or FADS1 or FADS3 | -
very-long-chain 3-oxoacyl-CoA synthase (arachidonyl-CoA) | arachidonoyl-CoA + H+ + malonyl-CoA -> 3-oxo-docosa-7,10,13,16-all-cis-tetraenoyl-CoA + CO2 + CoA | cytosol | 2.3.1.199 | ELOVL5 or ELOVL1 or ELOVL4 or ELOVL3 or ELOVL7 or ELOVL6 or ELOVL2 | 10970790, 10970790
hydroxysteroid 17-beta dehydrogenase | 3-oxo-docosa-7,10,13,16-all-cis-tetraenoyl-CoA + H+ + NADPH -> 3(S)-hydroxy-docosa-7,10,13,16-all-cis-tetraenoyl-CoA + NADP+ | cytosol | 1.1.1.330 | HSD17B12 | 10970790, 10970790
very-long-chain (3R)-3-hydroxyacyl-CoA dehydratase | 3(S)-hydroxy-docosa-7,10,13,16-all-cis-tetraenoyl-CoA -> (2E,7Z,10Z,13Z,16Z)-docosapentaenoyl-CoA + H2O | cytosol | 4.2.1.134 | HACD3 or HIGD2A or HACD1 or HACD4 or HACD2 | 10970790, 10970790
(2E,7Z,10Z,13Z,16Z)-docosapentaenoyl-CoA reduction | (2E,7Z,10Z,13Z,16Z)-docosapentaenoyl-CoA + H+ + NADPH -> (7Z,10Z,13Z,16Z)-docosatetraenoyl-CoA + NADP+ | cytosol | - | - | -
(7Z,10Z,13Z,16Z)-docosatetraenoyl-CoA hydroxylation | (7Z,10Z,13Z,16Z)-docosatetraenoyl-CoA + H+ + NADPH + O2 -> (4Z,7Z,10Z,13Z,16Z)-docosapentaenoyl-CoA + 2 H2O + NADP+ | cytosol | - | - | -
very-long-chain 3-oxoacyl-CoA synthase ((7Z,10Z,13Z,16Z)-docosatetraenoyl-CoA) | (7Z,10Z,13Z,16Z)-docosatetraenoyl-CoA + H+ + malonyl-CoA -> 3-oxo-tetracosa-9,12,15,18-all-cis-tetraenoyl-CoA + CO2 + CoA | cytosol | 2.3.1.199 | ELOVL5 or ELOVL1 or ELOVL4 or ELOVL3 or ELOVL7 or ELOVL6 or ELOVL2 | -
hydroxysteroid 17-beta dehydrogenase | 3-oxo-tetracosa-9,12,15,18-all-cis-tetraenoyl-CoA + H+ + NADPH -> 3(S)-hydroxy-tetracosa-12,15,18,21-all-cis-tetraenoyl-CoA + NADP+ | cytosol | 1.1.1.330 | HSD17B12 | 10970790, 10970790
very-long-chain (3R)-3-hydroxyacyl-CoA dehydratase | 3(S)-hydroxy-tetracosa-12,15,18,21-all-cis-tetraenoyl-CoA -> 2-trans-9,12,15,18-all-cis-tetracosapentaenoyl-CoA + H2O | cytosol | 4.2.1.134 | HACD3 or HIGD2A or HACD1 or HACD4 or HACD2 | 10970790, 10970790
very-long-chain enoyl-CoA reductase | 2-trans-9,12,15,18-all-cis-tetracosapentaenoyl-CoA + H+ + NADPH -> (9Z,12Z,15Z,18Z)-tetracosatetraenoyl-CoA + NADP+ | cytosol | 1.3.1.93 | TECR or TECRL | 10970790, 10970790, 10970790
(9Z,12Z,15Z,18Z)-tetracosatetraenoyl-CoA hydroxylation | (9Z,12Z,15Z,18Z)-tetracosatetraenoyl-CoA + H+ + NADPH + O2 -> (6Z,9Z,12Z,15Z,18Z)-tetracosapentaenoyl-CoA + 2 H2O + NADP+ | cytosol | - | - | -
very-long-chain 3-oxoacyl-CoA synthase (dihomo-gamma-linolenoyl-CoA) | dihomo-gamma-linolenoyl-CoA + H+ + malonyl-CoA -> 3-oxo-docosa-cis,cis,cis-10,13,16-trienoyl-CoA + CO2 + CoA | cytosol | 2.3.1.199 | ELOVL5 or ELOVL1 or ELOVL4 or ELOVL3 or ELOVL7 or ELOVL6 or ELOVL2 | 10970790, 10970790
hydroxysteroid 17-beta dehydrogenase | 3-oxo-docosa-cis,cis,cis-10,13,16-trienoyl-CoA + H+ + NADPH -> 3(S)-hydroxy-10,13,16-all-cis-docosatrienoyl-CoA + NADP+ | cytosol | 1.1.1.330 | HSD17B12 | 10970790, 10970790
very-long-chain (3R)-3-hydroxyacyl-CoA dehydratase | 3(S)-hydroxy-10,13,16-all-cis-docosatrienoyl-CoA -> H2O + trans,cis,cis,cis-2,10,13,16-docosatetraenoyl-CoA | cytosol | 4.2.1.134 | HACD3 or HIGD2A or HACD1 or HACD4 or HACD2 | 10970790, 10970790
very-long-chain enoyl-CoA reductase | H+ + NADPH + trans,cis,cis,cis-2,10,13,16-docosatetraenoyl-CoA -> 10,13,16-docosatrienoyl-CoA + NADP+ | cytosol | 1.3.1.93 | TECR or TECRL | 10970790, 10970790
acyl-CoA oxidase ((6Z,9Z,12Z,15Z,18Z)-tetracosapentaenoyl-CoA) | (6Z,9Z,12Z,15Z,18Z)-tetracosapentaenoyl-CoA + FAD -> FADH2 + trans-2-all-cis-6,9,12,15,18-tetracosahexaenoyl-CoA | peroxisome | 1.3.3.6 | ACOX3 or ACOX1 | 11734209, 11734209
enoyl-CoA hydratase (trans-2-all-cis-6,9,12,15,18-tetracosahexaenoyl-CoA) | H2O + trans-2-all-cis-6,9,12,15,18-tetracosahexaenoyl-CoA -> 3(S)-hydroxy-tetracosa-6,9,12,15,18-all-cis-pentaenoyl-CoA | peroxisome | 4.2.1.17 | HADHA and EHHADH and ECI1 and ECI2 | 11734209, 11734209
3-hydroxyacyl-CoA dehydrogenase (3(S)-hydroxy-tetracosa...) | 3(S)-hydroxy-tetracosa-6,9,12,15,18-all-cis-pentaenoyl-CoA + NAD+ -> 3-oxo-all-cis-6,9,12,15,18-tetracosapentaenoyl-CoA + H+ + NADH | peroxisome | 1.1.1.35, 1.1.1.211 | ACAA1 and EHHADH and HSD17B4 | 11734209, 11734209
(4Z,7Z,10Z,13Z,16Z)-docosapentaenoyl-CoA:acetyl-CoA C-acyltransferase | 3-oxo-all-cis-6,9,12,15,18-tetracosapentaenoyl-CoA + CoA -> (4Z,7Z,10Z,13Z,16Z)-docosapentaenoyl-CoA + acetyl-CoA | peroxisome | 2.3.1.16 | ACAA1 and MYO5B | 11734209, 11734209
acetyl-CoA C-acyltransferase ((4Z,7Z,10Z)-hexadecatrienoyl-CoA) | (4Z,7Z,10Z)-hexadecatrienoyl-CoA + acetyl-CoA <-> 3-oxo-(6Z,9Z,12Z)-octadecatrienoyl-CoA + CoA | peroxisome | 2.3.1.16 | ACAA1 and MYO5B | 10407780, 7775433
3-hydroxyacyl-CoA dehydrogenase (3(S)-hydroxy-(6Z,9Z,12Z)-octadecatrienoyl-CoA) | 3(S)-hydroxy-(6Z,9Z,12Z)-octadecatrienoyl-CoA + NAD+ <-> 3-oxo-(6Z,9Z,12Z)-octadecatrienoyl-CoA + H+ + NADH | peroxisome | 1.1.1.35, 1.1.1.211 | ACAA1 and EHHADH and HSD17B4 | 10407780, 7775433
very-long-chain 3-oxoacyl-CoA synthase (linoleoyl-CoA) | H+ + linoleoyl-CoA + malonyl-CoA -> 3-oxoeicosa-cis,cis-11,14-dienoyl-CoA + CO2 + CoA | cytosol | 2.3.1.199 | ELOVL5 or ELOVL1 or ELOVL4 or ELOVL3 or ELOVL7 or ELOVL6 or ELOVL2 | 10970790, 10970790
hydroxysteroid 17-beta dehydrogenase (3-oxoeicosa-cis,cis-11,14-dienoyl-CoA) | 3-oxoeicosa-cis,cis-11,14-dienoyl-CoA + H+ + NADPH -> (3S)-hydroxy-eicosa-cis,cis-11,14-dienoyl-CoA + NADP+ | cytosol | 1.1.1.330 | HSD17B12 | 10970790, 10970790
very-long-chain (3R)-3-hydroxyacyl-CoA dehydratase | (3S)-hydroxy-eicosa-cis,cis-11,14-dienoyl-CoA -> H2O + trans,cis,cis-2,11,14-eicosatrienoyl-CoA | cytosol | 4.2.1.134 | HACD3 or HIGD2A or HACD1 or HACD4 or HACD2 | 10970790, 10970790
very-long-chain enoyl-CoA reductase (trans,cis,cis-2,11,14-eicosatrienoyl-CoA) | H+ + NADPH + trans,cis,cis-2,11,14-eicosatrienoyl-CoA -> (11Z,14Z)-eicosadienoyl-CoA + NADP+ | cytosol | 1.3.1.93 | TECR or TECRL | 10970790, 10970790
very-long-chain 3-oxoacyl-CoA synthase ((11Z,14Z)-eicosadienoyl-CoA) | (11Z,14Z)-eicosadienoyl-CoA + H+ + malonyl-CoA -> 3-oxodocasa-cis,cis-13,16-dienoyl-CoA + CO2 + CoA | cytosol | 2.3.1.199 | ELOVL5 or ELOVL1 or ELOVL4 or ELOVL3 or ELOVL7 or ELOVL6 or ELOVL2 | 10970790, 10970790
hydroxysteroid 17-beta dehydrogenase (3-oxodocasa-cis,cis-13,16-dienoyl-CoA) | 3-oxodocasa-cis,cis-13,16-dienoyl-CoA + H+ + NADPH -> (3S)-hydroxy-docasa-cis,cis-13,16-dienoyl-CoA + NADP+ | cytosol | 1.1.1.330 | HSD17B12 | 10970790, 10970790
very-long-chain (3R)-3-hydroxyacyl-CoA dehydratase | (3S)-hydroxy-docasa-cis,cis-13,16-dienoyl-CoA -> H2O + trans,cis,cis-2,13,16-docasatrienoyl-CoA | cytosol | 4.2.1.134 | HACD3 or HIGD2A or HACD1 or HACD4 or HACD2 | 10970790, 10970790
very-long-chain enoyl-CoA reductase (trans,cis,cis-2,13,16-docasatrienoyl-CoA) | H+ + NADPH + trans,cis,cis-2,13,16-docasatrienoyl-CoA -> (13Z,16Z)-docosadienoyl-CoA + NADP+ | cytosol | 1.3.1.93 | TECR or TECRL | 10970790, 10970790
medium-chain acyl-CoA dehydrogenase (arachidonyl-CoA) | arachidonoyl-CoA + FAD -> 2-trans-cis,cis,cis,cis-4,8,11,14-eicosapentaenoyl-CoA + FADH2 | mitochondria | 1.3.8.7, 1.3.8.8, 1.3.8.9, 1.3.99.- | ACADVL or ACADL or ACADM or ACAD9 | 10407780, 7775433
enoyl-CoA delta isomerase | 2-trans-cis,cis,cis,cis-4,8,11,14-eicosapentaenoyl-CoA -> trans-3-cis-5,8,11,14-eicosapentaenoyl-CoA | mitochondria | 5.3.3.8 | ECI1 or ECI2 | 7775433, 10407780, 7775433, 10407780
2,4-dienoyl-CoA reductase | 2-trans-cis,cis,cis,cis-4,8,11,14-eicosapentaenoyl-CoA + H+ + NADPH -> NADP+ + trans-3-cis-8,11,14-eicosatetraenoyl-CoA | mitochondria | 1.3.1.34 | DECR1 | 10407780, 7775433
Delta(3)-Delta(2)-enoyl-CoA isomerase (trans-3-cis-8,11,14-eicosatetraenoyl-CoA) | trans-3-cis-8,11,14-eicosatetraenoyl-CoA -> trans-2-cis,cis,cis-8,11,14-eicosatetraenoyl-CoA | mitochondria | 5.3.3.8, 5.3.3.- | ECH1 or ECI1 or ECI2 | 10407780, 7775433
hydroxyacyl-CoA dehydrogenase trifunctional multienzyme complex | H2O + trans-2-cis,cis,cis-8,11,14-eicosatetraenoyl-CoA -> 3(S)-hydroxy-dihomo-gamma-linolenoyl-CoA | mitochondria | 4.2.1.17 | HADHA | 7775433, 10407780, 10970790, 10970790
3-hydroxyacyl-CoA dehydrogenase (3(S)-hydroxy-dihomo-gamma-linolenoyl-CoA) | 3(S)-hydroxy-dihomo-gamma-linolenoyl-CoA + NAD+ -> 3-oxo-dihomo-gamma-linolenoyl-CoA + H+ + NADH | mitochondria | 1.1.1.35, 1.1.1.211 | HSD17B10 and HADHA and HADH | 7775433, 10407780, 10970790, 10970790
medium-chain acyl-CoA dehydrogenase (dihomo-gamma-linolenoyl-CoA) | dihomo-gamma-linolenoyl-CoA + FAD -> FADH2 + trans-2-cis,cis,cis-8,11,14-eicosatetraenoyl-CoA | mitochondria | 1.3.8.7, 1.3.8.8, 1.3.8.9, 1.3.99.- | ACADVL or ACADL or ACADM or ACAD9 | -
medium-chain acyl-CoA dehydrogenase (gamma-linolenoyl-CoA) | FAD + gamma-linolenoyl-CoA -> (2E,6Z,9Z,12Z)-octadecatetraenoyl-CoA + FADH2 | mitochondria | 1.3.8.7, 1.3.8.8, 1.3.8.9, 1.3.99.- | ACADVL or ACADL or ACADM or ACAD9 | 10407780, 7775433
hydroxyacyl-CoA dehydrogenase trifunctional multienzyme complex | (2E,6Z,9Z,12Z)-octadecatetraenoyl-CoA + H2O -> 3(S)-hydroxy-(6Z,9Z,12Z)-octadecatrienoyl-CoA | mitochondria | 4.2.1.17 | HADHA | 10407780, 7775433
3-hydroxyacyl-CoA dehydrogenase (3(S)-hydroxy-(6Z,9Z,12Z)-octadecatrienoyl-CoA) | 3(S)-hydroxy-(6Z,9Z,12Z)-octadecatrienoyl-CoA + NAD+ <-> 3-oxo-(6Z,9Z,12Z)-octadecatrienoyl-CoA + H+ + NADH | mitochondria | 1.1.1.35, 1.1.1.211 | HSD17B10 and HADHA and HADH | 10407780, 7775433
acetyl-CoA C-acyltransferase ((4Z,7Z,10Z)-hexadecatrienoyl-CoA) | (4Z,7Z,10Z)-hexadecatrienoyl-CoA + acetyl-CoA <-> 3-oxo-(6Z,9Z,12Z)-octadecatrienoyl-CoA + CoA | mitochondria | 2.3.1.16, 1.1.1.211 | HADHA and HADHB and ACAA2 | 10407780, 7775433
medium-chain acyl-CoA dehydrogenase ((4Z,7Z,10Z)-hexadecatrienoyl-CoA) | (4Z,7Z,10Z)-hexadecatrienoyl-CoA + O2 -> (2E,4Z,7Z,10Z)-hexadecatetraenoyl-CoA + H2O2 | mitochondria | 1.3.8.7, 1.3.8.8, 1.3.8.9, 1.3.99.- | ACADVL or ACADL or ACADM or ACAD9 | 10407780, 7775433
2,4-dienoyl-CoA reductase ((2E,4Z,7Z,10Z)-hexadecatetraenoyl-CoA) | (2E,4Z,7Z,10Z)-hexadecatetraenoyl-CoA + H+ + NADPH <-> (3Z,7Z,10Z)-hexadecatrienoyl-CoA + NADP+ | mitochondria | 1.3.1.34 | DECR1 | 10407780, 7775433
Delta(3)-Delta(2)-enoyl-CoA isomerase ((3Z,7Z,10Z)-hexadecatrienoyl-CoA) | (3Z,7Z,10Z)-hexadecatrienoyl-CoA -> trans,cis,cis-2,7,10-hexadecatrienoyl-CoA | mitochondria | 5.3.3.8 | ECI1 or ECI2 | 10407780, 7775433
acyl-CoA oxidase (arachidonyl-CoA) | arachidonoyl-CoA + FAD -> 2-trans-cis,cis,cis,cis-4,8,11,14-eicosapentaenoyl-CoA + FADH2 | peroxisome | 1.3.3.6 | ACOX3 or ACOX1 | 10407780, 7775433
Delta(3)-Delta(2)-enoyl-CoA isomerase | 2-trans-cis,cis,cis,cis-4,8,11,14-eicosapentaenoyl-CoA -> trans-3-cis-5,8,11,14-eicosapentaenoyl-CoA | peroxisome | 5.3.3.8 | HADHA and EHHADH and ECI1 and ECI2 | 7775433, 10407780, 7775433, 10407780
2,4-dienoyl-CoA reductase | 2-trans-cis,cis,cis,cis-4,8,11,14-eicosapentaenoyl-CoA + H+ + NADPH -> NADP+ + trans-3-cis-8,11,14-eicosatetraenoyl-CoA | peroxisome | 1.3.1.34 | DECR2 | 10407780, 7775433
Delta(3)-Delta(2)-enoyl-CoA isomerase (trans-3-cis-8,11,14-eicosatetraenoyl-CoA) | trans-3-cis-8,11,14-eicosatetraenoyl-CoA -> trans-2-cis,cis,cis-8,11,14-eicosatetraenoyl-CoA | peroxisome | 5.3.3.8 | HADHA and EHHADH and ECI1 and ECI2 | 10407780, 7775433
enoyl-CoA hydratase (trans-2-cis,cis,cis-8,11,14-eicosatetraenoyl-CoA) | H2O + trans-2-cis,cis,cis-8,11,14-eicosatetraenoyl-CoA -> 3(S)-hydroxy-dihomo-gamma-linolenoyl-CoA | peroxisome | 4.2.1.17 | HADHA and EHHADH and ECI1 and ECI2 | 7775433, 10407780, 10970790, 10970790
3-hydroxyacyl-CoA dehydrogenase (3(S)-hydroxy-dihomo-gamma-linolenoyl-CoA) | 3(S)-hydroxy-dihomo-gamma-linolenoyl-CoA + NAD+ -> 3-oxo-dihomo-gamma-linolenoyl-CoA + H+ + NADH | peroxisome | 1.1.1.35, 1.1.1.211 | ACAA1 and EHHADH and HSD17B4 | 7775433, 10407780, 10970790, 10970790
acyl-CoA oxidase (gamma-linolenoyl-CoA) | FAD + gamma-linolenoyl-CoA -> (2E,6Z,9Z,12Z)-octadecatetraenoyl-CoA + FADH2 | peroxisome | 1.3.3.6 | ACOX3 or ACOX1 | 10407780, 7775433
enoyl-CoA hydratase ((2E,6Z,9Z,12Z)-octadecatetraenoyl-CoA) | (2E,6Z,9Z,12Z)-octadecatetraenoyl-CoA + H2O -> 3(S)-hydroxy-(6Z,9Z,12Z)-octadecatrienoyl-CoA | peroxisome | 4.2.1.17 | HADHA and EHHADH and ECI1 and ECI2 | 10407780, 7775433
acyl-CoA oxidase ((4Z,7Z,10Z)-hexadecatrienoyl-CoA) | (4Z,7Z,10Z)-hexadecatrienoyl-CoA + FAD -> (2E,4Z,7Z,10Z)-hexadecatetraenoyl-CoA + FADH2 | peroxisome | 1.3.3.6 | ACOX3 or ACOX1 | 10407780, 7775433
2,4-dienoyl-CoA reductase ((2E,4Z,7Z,10Z)-hexadecatetraenoyl-CoA) | (2E,4Z,7Z,10Z)-hexadecatetraenoyl-CoA + H+ + NADPH <-> (3Z,7Z,10Z)-hexadecatrienoyl-CoA + NADP+ | peroxisome | 1.3.1.34 | DECR2 | 10407780, 7775433
Delta(3)-Delta(2)-enoyl-CoA isomerase ((3Z,7Z,10Z)-hexadecatrienoyl-CoA) | (3Z,7Z,10Z)-hexadecatrienoyl-CoA -> trans,cis,cis-2,7,10-hexadecatrienoyl-CoA | peroxisome | 5.3.3.8 | HADHA and EHHADH and ECI1 and ECI2 | 10407780, 7775433

Genes: FADS2, FADS1, FADS3, ELOVL5, ELOVL1, ELOVL4, ELOVL3, ELOVL7, ELOVL6, ELOVL2, TECR, TECRL, HSD17B12, HACD3, HIGD2A, HACD1, HACD4, HACD2, ACOX3, ACOX1, HADHA, EHHADH, ECI1, ECI2, ACAA1, HSD17B4, MYO5B, ACADVL, ACADL, ACADM, ACAD9, DECR1, ECH1, HSD17B10, HADH, HADHB, ACAA2, DECR2